SRR9275007.asm1 (Gibbons-Lab/2021_microbiome_course_data): genome-scale metabolic model of an organism or community that the file does not name
File SRR9275007.asm1.xml.gz in the GitHub repository Gibbons-Lab/2021_microbiome_course_data.
Description: This model was built with CarveMe version 1.5.1

The model has 2219 reactions, 1410 metabolites and 552 genes. Metabolites by compartment: cytosol 961, extracellular space 229, periplasm 220.
The model file names no subsystems; reactions are grouped by the subsystem or pathway that their identifiers have in BiGG, VMH, KEGG or MetaCyc, so a group may be only a fragment of its pathway.

Subsystems (reactions, genes):
- Exchange and demand reactions: 228, 0
- Transport, Inner Membrane: 209, 97
- Transport: 164, 107
- Alternate Carbon Metabolism: 105, 76
- Cofactor and Prosthetic Group Biosynthesis: 104, 70
- Glycerophospholipid metabolism: 94, 9
- Nucleotide Salvage Pathway: 83, 45
- Transport, Outer Membrane Porin: 78, 1
- PHAs Metabolism: 73, 1
- Fatty Acid Metabolism: 66, 12
- Cell Envelope Biosynthesis: 48, 23
- Reactions with no subsystem: 46, 29
- Transport, extracellular: 45, 31
- Inorganic Ion Transport and Metabolism: 45, 39
- Amino Acid Metabolism: 40, 24
- Membrane Lipid Metabolism: 34, 4
- Arginine and proline metabolism: 33, 21
- Purine and Pyrimidine Biosynthesis: 28, 32
- Methionine Metabolism: 28, 22
- Glycolysis / Gluconeogenesis: 23, 25
- Tyrosine, Tryptophan, and Phenylalanine Metabolism: 23, 25
- Valine, leucine, and isoleucine metabolism: 20, 16
- Transport, Outer Membrane: 18, 0
- Cofactor and Prosthetic Group Metabolism: 18, 15
- Amino acids and related molecules: 16, 10
- Threonine and Lysine Metabolism: 16, 19
- Histidine metabolism: 16, 13
- Nucleotide Metabolism: 14, 14
- Pentose phosphate pathway: 14, 12
- Murein Recycling: 13, 8
- Cysteine Metabolism: 13, 13
- Butanoate metabolism: 13, 8
- Citric Acid Cycle: 13, 16
- Oxidative Phosphorylation: 13, 18
- Starch and sucrose metabolism: 13, 12
- Folate Metabolism: 13, 13
- Pyruvate metabolism: 12, 16
- Purine metabolism: 12, 10
- ATP-driven transport: 12, 14
- Alternate Carbon and Nitrogen source, Amines and Polyamines Metabolism: 11, 2
- Glycine and Serine Metabolism: 10, 16
- Xenobiotic tolerance: 10, 1
- Carbohydrates and related molecules: 9, 5
- Glycine, serine and threonine metabolism: 8, 8
- Polyprenyl Metabolism: 8, 3
- Metabolite Repair: 8, 1
- Nucleotides and nucleic acids: 8, 3
- Fructose and mannose metabolism: 7, 8
- Alanine and Aspartate Metabolism: 7, 12
- Secondary transporters: 7, 4
- Fatty acid activation: 7, 6
- Lipid Metabolism: 7, 3
- Glutamate metabolism: 7, 12
- Pentose and glucuronate interconversions: 6, 3
- Nitrogen metabolism: 6, 3
- Valine, leucine and isoleucine degradation: 6, 4
- Iron uptake and metabolism: 6, 2
- Transport, ABC system: 5, 9
- Transport of unknown mechanism: 5, 0
- Redox Metabolism: 5, 6
- Aromatic Compound degradation: 5, 2
- Pyrimidine metabolism: 5, 3
- Folate biosynthesis: 5, 3
- Murein Biosynthesis: 5, 4
- Lysine biosynthesis: 4, 3
- Thiamine metabolism: 4, 2
- Methylglyoxal Metabolism: 4, 8
- Transport, solvent extrusion: 4, 2
- Glyoxylate and dicarboxylate metabolism: 4, 4
- Glyoxylate Metabolism: 4, 3
- Sterol Biosynthesis: 4, 1
- Fatty acid synthesis: 4, 1
- Xylan Metabolism: 4, 2
- Anaplerotic Reactions: 4, 5
- Central Metabolism: 3, 3
- Alanine, aspartate and glutamate metabolism: 3, 2
- Lysine metabolism: 3, 4
- Amino acid metabolism: Valine, Leucine and Isoleucine biosynthesis: 3, 3
- Riboflavin metabolism: 3, 2
- Nucleotides: 3, 1
- Purine metabolism (De novo): 3, 4
- Tryptophan metabolism: 3, 5
- Nicotinate and nicotinamide metabolism: 3, 2
- Fatty Acid Degradation: 3, 7
- Phosphate and sulfur: 3, 0
- PEP-dependent transporter: 3, 2
- Galactose metabolism: 3, 2
- Carbohydrate Metabolism: 3, 1
- Vitamins and Cofactor Biosynthesis: 3, 1
- Vitamin B6 metabolism: 3, 1
- Cell Wall/Membrane/Envelope Metabolism: 3, 2
- Ubiquinone and other terpenoid-quinone biosynthesis: 2, 0
- Selenoamino acid metabolism: 2, 2
- Stickland Reaction: 2, 2
- Glycerolipid metabolism: 2, 7
- Lysine degradation: 2, 0
- Other Amino Acid Metabolism: 2, 3
- One carbon pool by folate: 2, 1
- Alternate Carbon, Ascorbate and Aldarate Metabolism: 2, 1
- NAD Metabolism: 2, 2
- Cholesterol metabolism: 2, 2
- Energy Production and Conversion: 2, 1
- Glucan Metabolism: 2, 2
- Lipids: 2, 1
- Mannan Metabolism: 2, 0
- Terpenoid backbone biosynthesis: 2, 1
- Inositol phosphate metabolism: 2, 1
- Propanoate metabolism: 2, 2
- Mannitol Metabolism: 2, 1
- Sulfur metabolism: 2, 0
- Channel-type facilitator: 2, 2
- Biomass and maintenance functions: 2, 1
- TCA cycle: 2, 3
- Gluconeogenesis: 2, 1
- Phosphonate and phosphate metabolism: 2, 1
- Inorganic polyphosphates metabolism: 2, 1
- Aminosugar metabolism: 2, 2
- 1 2 Propanediol Catabolism: 1, 0
- Pantothenate and CoA biosynthesis: 1, 0
- Aromatic Compounds Degradation, B Ketoadipate pathway: 1, 0
- Benzoate degradation: 1, 0
- Urea cycle and metabolism of amino groups: 1, 1
- Aromatic Acid Breakdown: 1, 1
- Aminosugars metabolism: 1, 1
- Alternate Carbon, Butanediol Metabolism: 1, 1
- Pyruvate Met: 1, 1
- aminophosphonate metabolism: 1, 0
- Coenzymes and prosthetic groups: 1, 1
- Amino acid metabolism: Cysteine and Methionine metabolism: 1, 1
- IMP Biosynthesis: 1, 2
- Phenylalanine, tyrosine and tryptophan biosynthesis: 1, 2
- beta-Alanine metabolism: 1, 1
- Cofactor and Prosthetic Group Biosynthesis, Pantothenate and CoA Biosynthesis: 1, 1
- Cell Envelope Biosynthesis, Cellulose Metabolism: 1, 1
- Other function: 1, 1
- Carbon metabolism: 1, 0
- Alternate Carbon and Nitrogen source, Ectoine Metabolism: 1, 1
- Alternate Carbon and Nitrogen source, D Amino acids Metabolism: 1, 0
- Pyrimidine catabolism: 1, 2
- Methionine Salvage: 1, 0
- Membrane bioenergetics: 1, 0
- Glutathione metabolism: 1, 1
- Hydrogen production: 1, 0
- Phenylacetyl-CoA pathway: 1, 1
- Sulfite metabolism: 1, 0
- Citrate cycle (TCA cycle): 1, 1
- Fatty acid elongation: 1, 1
- L-alpha-aminoadipic acid (L-AAA) biosynthesis: 1, 0
- Laminarine Metabolism: 1, 2
- Other: 1, 0
- NO3 transport: 1, 0
- Nitrite metabolism: 1, 1
- ORN transport: 1, 1
- Phenylalanine metabolism: 1, 0
- Aromatic Compounds Degradation, Phenylacetyl CoA Catabolom: 1, 0
- Pyruvate metabolism/TCA Reactions: 1, 1
- Calvin cycle/Pentose phosphate pathway: 1, 1
- CoA Biosynthesis: 1, 0
- Translation: 1, 2
- Raffinose Metabolism: 1, 1
- Alternate Carbon source: 1, 1
- Oxidoreduction of electron transfer metabolites: 1, 1
- Thiamin Biosynthesis: 1, 1
- Peptidoglycan Metabolism: 1, 1

Biomass reaction Biomass reaction: 0.000223 10-Formyltetrahydrofolate + 0.513689 L-Alanine + 0.000223 S-Adenosyl-L-methionine + 0.295792 L-Arginine + 0.241055 L-Asparagine + 0.241055 L-Aspartate + 54.1248 ATP + 0.005205 Calcium + 0.005205 Chloride + 0.000576 Coenzyme A + 0.0001 Co2+ + 0.133508 CTP + 0.000709 Copper + 0.09158 L-Cysteine + 0.026166 DATP + 0.027017 DCTP + 0.027017 DGTP + 0.026166 DTTP + 0.000223 Flavin adenine dinucleotide oxidized + 0.006715 Fe2+ + 0.007808 Iron (Fe3+) + 0.26316 L-Glutamine + 0.26316 L-Glutamate + 0.612638 Glycine + 0.215096 GTP + 48.6015 H2O + 0.094738 L-Histidine + 0.290529 L-Isoleucine + 0.195193 Potassium + 0.450531 L-Leucine + 0.343161 L-Lysine + 0.153686 L-Methionine + 0.008675 Magnesium + 0.000223 5,10-Methylenetetrahydrofolate + 0.000691 Manganese + 0.0001 Menaquinol 8 + 0.001831 Nicotinamide adenine dinucleotide + 0.000447 Nicotinamide adenine dinucleotide phosphate + 0.185265 L-Phenylalanine + 0.221055 L-Proline + 0.000223 Pyridoxal 5'-phosphate + 0.000223 Riboflavin C17H20N4O6 + 0.215792 L-Serine + 0.004338 Sulfate + 0.000223 5,6,7,8-Tetrahydrofolate + 0.000223 Thiamine diphosphate + 0.253687 L-Threonine + 0.056843 L-Tryptophan + 0.137896 L-Tyrosine + 0.1 Undecaprenyl-diphospho-N-acetylmuramoyl-(N-acetylglucosamine)-L-ala-D-glu-meso-2,6-diaminopimeloyl-D-ala-D-ala + 0.144104 UTP + 0.423162 L-Valine + 0.000341 Zinc => 53.95 ADP + 53.95 H+ + 53.9457 Phosphate + 0.773903 Diphosphate